Galactose metabolism in an organism or community that the file does not name
Subsystem of Pseudomonas_SEED_model (YongNie-PKU/GSMM-models), a genome-scale metabolic model of an organism or community that the file does not name. It holds 14 reactions and 10 genes.
The model file names no subsystems; reactions are grouped by the subsystem or pathway that their identifiers have in BiGG, VMH, KEGG or MetaCyc, so a group may be only a fragment of its pathway.

reaction | equation | compartment | EC | gene rule | PMID
Galactitol:NAD+ 2-oxidoreductase | NAD + Dulcose <-> NADH + H+ + D-Tagatose | cytosol_0 | 1.1.1.16 | QKJ35954.1 | -
3 O alpha D Galactosyl 1D myo inositol galactohydrolase | H2O + Galactinol <-> Galactose + L-Inositol | cytosol_0 | 3.2.1.22 | QKJ36000.1 | -
Epimelibiose galactohydrolase | H2O + Epimelibiose <-> Galactose + D-Mannose | cytosol_0 | 3.2.1.22 | QKJ36000.1 | -
melibiose galactohydrolase | H2O + Melibiose <-> D-Glucose + Galactose | cytosol_0 | 3.2.1.22 | QKJ36000.1 | -
Galactosylglycerol galactohydrolase | H2O + Galactosylglycerol <-> Glycerol + Galactose | cytosol_0 | 3.2.1.22 | QKJ36000.1 | -
Melibiitol galactohydrolase | H2O + Melibiitol <-> Galactose + Sorbitol | cytosol_0 | 3.2.1.22 | QKJ36000.1 | -
ATP:D-tagatose-6-phosphate 1-phosphotransferase | ATP + D-Tagatose 6-phosphate <-> ADP + H+ + D-Tagatose 1,6-biphosphate | cytosol_0 | 2.7.1.11, 2.7.1.144, 2.7.1.56 | unknown gene and QKJ34284.1 | -
D-Galactonate hydro-lyase | D-Galactonate -> H2O + 2-Dehydro-3-deoxy-D-galactonate | cytosol_0 | 4.2.1.6 | QKJ35029.1 or QKJ35029.1 | -
ATP:2-dehydro-3-deoxy-galactonokinase | ATP + 2-Dehydro-3-deoxy-D-galactonate <-> ADP + H+ + 2-Dehydro-3-deoxy-D-galactonate 6-phosphate | cytosol_0 | 2.7.1.178, 2.7.1.58 | QKJ35027.1 | -
2 dehydro 3 deoxy D galactonate 6 phosphate D glyceraldehyde 3 phosphate lyase pyruvate forming | 2-Dehydro-3-deoxy-D-galactonate 6-phosphate <-> Pyruvate + Glyceraldehyde3-phosphate | cytosol_0 | 4.1.2.21, 4.1.2.55 | QKJ35028.1 or QKJ34008.1 | -
UDPglucose 4-epimerase | UDP-glucose <-> UDP-galactose | cytosol_0 | 5.1.3.2 | QKJ36928.1 or QKJ34112.1 or QKJ37039.1 | -
a-galactosidase (stachyose) | H2O + Stachyose -> Galactose + Melitose | cytosol_0 | 3.2.1.22 | QKJ36000.1 | -
Raffinose galactohydrolase | H2O + Melitose -> Sucrose + Galactose | cytosol_0 | 3.2.1.22 | QKJ36000.1 | -
rxn03838 | H2O + Manninotriose -> Galactose + Melibiose | cytosol_0 | 3.2.1.22 | QKJ36000.1 | -

Genes: QKJ35954.1, QKJ36000.1, QKJ34284.1, QKJ35029.1, QKJ36928.1, QKJ34112.1, QKJ37039.1, QKJ35027.1, QKJ35028.1, QKJ34008.1